Model Exported from COBRA Toolbox (emilpaulitz/PCM): Porphyrin metabolism
Organism: an organism or community that the file does not name
7 reactions and 5 genes.

1. protoheme,NADPH---hemoprotein reductase:oxygen oxidoreductase (alpha-methene-oxidizing, hydroxylating) (R00311_EXP_1), EC 1.14.14.18
   3 O2, oxygen + Heme + 5 H+, proton + 3 [Reduced NADPH---hemoprotein reductase] + 28.605 prot_Q9LQC0 => 3 H2O, water + CO + Biliverdin + 3 [Oxidized NADPH---hemoprotein reductase] + Fe2+  (chloroplast)
   Genes: At1g58300
   KEGG R00311; MetaNetX MNXR106466
   Note: Imported from aragem model, gpr from Uniprot

2. (3Z)-phytochromobilin:ferredoxin oxidoreductase (R03678), EC 1.3.7.4
   4 H+, proton + 2 Reduced ferredoxin + Biliverdin + 0.639659 prot_Q9SR43 => 2 Oxidized ferredoxin + (3Z)-Phytochromobilin  (chloroplast)
   Genes: At3g09150
   KEGG R03678; MetaNetX MNXR148295
   Note: Evidence and GPR from Uniprot or BRENDA

3. protoheme,NADPH---hemoprotein reductase:oxygen oxidoreductase (alpha-methene-oxidizing, hydroxylating) (R00311_EXP_2), EC 1.14.14.18
   3 O2, oxygen + Heme + 5 H+, proton + 3 [Reduced NADPH---hemoprotein reductase] + 28.1545 prot_Q9C9L4 => 3 H2O, water + CO + Biliverdin + 3 [Oxidized NADPH---hemoprotein reductase] + Fe2+  (chloroplast)
   Genes: At1g69720
   KEGG R00311; MetaNetX MNXR106466
   Note: Imported from aragem model, gpr from Uniprot

4. protoheme,NADPH---hemoprotein reductase:oxygen oxidoreductase (alpha-methene-oxidizing, hydroxylating) (R00311_EXP_3), EC 1.14.14.18
   3 O2, oxygen + Heme + 5 H+, proton + 3 [Reduced NADPH---hemoprotein reductase] + 28.3776 prot_O48782 => 3 H2O, water + CO + Biliverdin + 3 [Oxidized NADPH---hemoprotein reductase] + Fe2+  (chloroplast)
   Genes: At2g26670
   KEGG R00311; MetaNetX MNXR106466
   Note: Imported from aragem model, gpr from Uniprot

5. coproporphyrinogen-III:S-adenosyl-L-methionine oxidoreductase(decarboxylating) (R06895), EC 1.3.98.3
   Coproporphyrinogen_III + 2 S-Adenosylmethionine + 0.448082 prot_standard => 2 L-Methionine + Protoporphyrinogen_IX + 2 5'-Deoxyadenosine + 2 CO2, carbon dioxide  (chloroplast)
   Rhea 15425, 15426; KEGG R06895; MetaNetX MNXR190830
   Note: Evidence and GPR from Uniprot or BRENDA

6. pheophorbide-a,ferredoxin:oxygen oxidoreductase (biladiene-forming) (R08921), EC 1.14.15.17
   O2, oxygen + 2 H+, proton + 2 Reduced ferredoxin + Pheophorbide a + 1.58349 prot_Q9FYC2 => 2 Oxidized ferredoxin + Red chlorophyll catabolite  (chloroplast)
   Genes: At3g44880
   KEGG R08921; MetaNetX MNXR150447
   Note: Imported from aragem model, gpr from Uniprot

7. protoheme,reduced ferredoxin:oxygen oxidoreductase (alpha-methene-oxidizing, hydroxylating) (R11579), EC 1.14.15.20
   3 O2, oxygen + Heme + 8 H+, proton + 6 Reduced ferredoxin + 0.448082 prot_standard => 3 H2O, water + 6 Oxidized ferredoxin + CO + Biliverdin + Fe2+  (chloroplast)
   KEGG R11579; MetaNetX MNXR114871
   Note: Imported from aragem model, gpr from Uniprot